Starch and sucrose metabolism in Prevotella sp. CAG:604
Subsystem of 1262932.0 (lanl/friendlyNets), a genome-scale metabolic model of Prevotella sp. CAG:604. It holds 8 reactions and 4 genes.
The model file names no subsystems; reactions are grouped by the subsystem or pathway that their identifiers have in BiGG, VMH, KEGG or MetaCyc, so a group may be only a fragment of its pathway.

- CELB + H2O -> 2 D-Glucose in the cytosol. cellobiose glucohydrolase (EC 3.2.1.21, 3.2.1.74), encoded by CDA53563.1.
- Maltose + Maltotetraose <-> D-Glucose + Maltopentaose in the cytosol. Amylomaltase (maltotetraose) (EC 2.4.1.25, 2.4.1.8, 3.2.1.20), encoded by CDA54651.1.
- Phosphate + Maltose <-> beta-D-Glucose 1-phosphate + D-Glucose in the cytosol. Maltose:phosphate 1-beta-D-glucosyltransferase (EC 2.4.1.8), encoded by CDA54002.1.
- Maltose + Maltopentaose <-> Maltohexaose + D-Glucose in the cytosol. Amylomaltase (maltopentaose) (EC 2.4.1.25, 2.4.1.8, 3.2.1.20), encoded by CDA54651.1.
- Amylotriose + Maltose <-> D-Glucose + Maltotetraose in the cytosol. Amylomaltase (maltotriose) (EC 2.4.1.25, 2.4.1.8, 3.2.1.20), encoded by CDA54651.1.
- D-Glucose + D-glucose-6-phosphate -> Trehalose 6-phosphate + H2O in the cytosol. alpha,alpha-Trehalose-6-phosphate phosphoglucohydrolase (EC 3.2.1.122, 3.2.1.93), no gene assigned.
- beta-D-Glucose 1-phosphate <-> beta-D-Glucose 6-phosphate in the cytosol. beta-D-Glucose 1-phosphate 1,6-phosphomutase (EC 5.4.2.6), encoded by CDA55232.1.
- H2O + Amylotriose -> D-Glucose + Maltose in the cytosol. Maltodextrin glucosidase (maltotriose) (EC 2.4.1.8, 3.2.1.20), no gene assigned.